Reactions with no subsystem in Escherichia coli KTE55
Subsystem of AGORA2 Escherichia coli KTE55, a genome-scale metabolic model of Escherichia coli KTE55, version 2.01. It holds 39 reactions and 18 genes.

1. ATP synthase (four protons for one ATP), periplasmatic
   ADP [cytosol] + 4 H+ [periplasm] + phosphate [cytosol] → ATP [cytosol] + H2O [cytosol] + 3 H+ [cytosol]

2. cytochrome oxidase bd (ubiquinol-8: 2 protons), periplasmatic
   2 H+ [cytosol] + 0.5 O2 [cytosol] + Ubiquinol-8 [cytosol] → H2O [cytosol] + 2 H+ [periplasm] + Ubiquinone-8 [cytosol]

3. formate dehydrogenase (quinone-8: 2 protons), periplasmatic
   Formate [cytosol] + 3 H+ [cytosol] + Ubiquinone-8 [cytosol] → CO2 [cytosol] + 2 H+ [periplasm] + Ubiquinol-8 [cytosol]

4. FMNH2-dependent monooxygenase, EC 1.14.14.5
   Reduced FMN + Isethionic acid + O2 → FMN + glycolaldehyde + H2O + H+ + Sulfite  (cytosol)
   Genes: WP_000055976.1 or A1SI_RS16250

5. FMNH2-dependent monooxygenase (methanesulfonate), EC 1.14.14.34, 1.14.14.5, 1.14.14.
   Reduced FMN + methanesulfonate + O2 → formaldehyde + FMN + H2O + H+ + Sulfite  (cytosol)
   Genes: WP_000055976.1 or A1SI_RS16250

6. FMNH2-dependent monooxygenase (ethanesulfonate)
   ethanesulfonate + Reduced FMN + O2 → Acetaldehyde + FMN + H2O + H+ + Sulfite  (cytosol)
   Genes: WP_000055976.1 or A1SI_RS16250

7. FMNH2-dependent monooxygenase (butanesulfonate), EC 1.14.14.5
   butanesulfonate + Reduced FMN + O2 → Butanal + FMN + H2O + H+ + Sulfite  (cytosol)
   Genes: WP_000055976.1 or A1SI_RS16250

8. FMN-dependent monooxygenase (hexanesulfonate)
   Reduced FMN + hexanesulfonate + O2 → FMN + H2O + H+ + hexanal + Sulfite  (cytosol)
   Genes: WP_000055976.1 or A1SI_RS16250

9. FMNH2-dependent monooxygenase (sulfoacetate)
   Reduced FMN + O2 + sulfoacetate → FMN + glyoxylate + H2O + H+ + Sulfite  (cytosol)
   Genes: A1SI_RS16250 or WP_000055976.1

10. Fe2 NAD oxidoreductase
   2 Fe2+ + H+ + NAD+ ⇌ 2 Fe3+ + NADH  (cytosol)
   Genes: A1SI_RS17085

11. bio1
   0.0030965 10-Formyltetrahydrofolate + 0.0030965 2-Demethylmenaquinone 8 + 0.0030965 5-Methyltetrahydrofolate + 0.0030965 acyl carrier protein + 0.025011 Peptidoglycan polymer (n subunits) + 0.0030965 Adenosylcobalamin + 0.42793 L-alanine + 0.0030965 S-Adenosyl-L-methionine + 0.2467 L-arginine + 0.20083 L-asparagine + 0.20083 L-aspartate + 40.1102 ATP + 0.0030965 calcium(2+) + 0.0030965 Chloride + 0.010648 cardiolipin (tetraoctadecanoyl, n-C18:0) + 0.010648 cardiolipin (14-methyl-hexadecanoyl, anteiso-C17) + 0.010648 cardiolipin (15-methyl-hexadecanoyl, iso-C17) + 0.0030965 CoA + 0.0030965 Co2+ + 0.025011 core oligosaccharide lipid A + 0.084104 CTP + 0.0030965 Cu2+ + 0.076147 L-cysteine + 0.015732 dATP + 0.016309 dCTP + 0.016309 dGTP + DNA replication + 0.02504 dTDP-L-rhamnose + 0.015732 dTTP + 0.0030965 FAD + 0.0030965 Fe2+ + 0.0030965 Fe3+ + 0.21909 L-glutamine + 0.21909 L-glutamate + 0.50987 Glycine + 0.0030965 Reduced glutathione + 0.13541 GTP + 35.5403 H2O + 0.079264 L-histidine + 0.2418 L-isoleucine + 0.0030965 potassium + 0.02504 KDO(2)-lipid IV(A) with laurate + 0.37539 L-leucine + 0.28544 L-lysine + 0.1278 L-methionine + 0.0030965 magnesium + 0.0030965 Mn2+ + 0.0030965 Menaquinone 8 + 0.0030965 NAD+ + 0.0030965 NADP+ + 0.010648 phosphatidylethanolamine (dioctadecanoyl, n-C18:0) + 0.010648 Phosphatidylethanolamine (14-methyl-hexadecanoyl, anteiso-C17) + 0.010648 Phosphatidylethanolamine (15-methyl-hexadecanoyl, iso-C17) + 0.010648 Phosphatidylglycerol (dioctadecanoyl, n-C18:0) + 0.010648 Phosphatidylglycerol (14-methyl-hexadecanoyl, anteiso-C17) + 0.010648 Phosphatidylglycerol (15-methyl-hexadecanoyl, iso-C17) + 0.15452 L-phenylalanine + 0.0030965 Protoheme + 0.18435 L-proline + Protein biosynthesis + 0.0030965 Putrescine + 0.0030965 Pyridoxal 5-phosphate + 0.0030965 Ubiquinone-8 + 0.0030965 Riboflavin + RNA transcription + 0.17946 L-serine + 0.0030965 Siroheme + 0.0030965 sulfate + 0.0030965 Spermidine + 0.0030965 5,6,7,8-Tetrahydrofolate + 0.0030965 Thiamine diphosphate + 0.21107 L-threonine + 0.047202 L-tryptophan + 0.12068 L-tyrosine + 0.025011 Undecaprenyl diphosphate + 0.090832 UTP + 0.35223 L-valine + 0.0030965 Zinc → 0.025011 Peptidoglycan polymer (n-1 subunits) + 40 ADP + 0.0030965 apoprotein + Produced biomass + 0.0030965 Cobinamide + 0.0030965 5,6-Dimethylbenzimidazole + 40 H+ + 39.9969 phosphate + 0.4846 Diphosphate  (cytosol)

12. flavin reductase (NAD), EC 1.5.1.36, 1.5.1.41
   H+ + NADH + Riboflavin → NAD+ + Reduced riboflavin  (cytosol)
   Genes: A1SI_RS18215

13. frdo, EC 1.18.1.2
   Reduced ferredoxin + NADP+ → Oxidized ferredoxin + H+ + NADPH  (cytosol)
   Genes: A1SI_RS00275 or WP_000796344.1

14. hydrogen:ferredoxin oxidoreductase, EC 1.12.7.2
   Reduced ferredoxin → Oxidized ferredoxin + Hydrogen  (cytosol)

15. hydrogenase (ubiquinone-8: 2 protons), periplasmatic
   Hydrogen [cytosol] + 2 H+ [cytosol] + Ubiquinone-8 [cytosol] → 2 H+ [periplasm] + Ubiquinol-8 [cytosol]

16. Hydrogenase (menaquinone8: 2 protons), periplasmatic
   Hydrogen [cytosol] + 2 H+ [cytosol] + Menaquinone 8 [cytosol] → 2 H+ [periplasm] + Menaquinol 8 [cytosol]

17. Cytochrome oxidase, proton pump (Menaquinol), periplasmatic
   4 H+ [cytosol] + Menaquinol 8 [cytosol] + 0.5 O2 [cytosol] → H2O [cytosol] + 4 H+ [periplasm] + Menaquinone 8 [cytosol]

18. NADH dehydrogenase (menaquinone-8 & 0 protons), EC 1.6.5.3
   H+ + Menaquinone 8 + NADH → Menaquinol 8 + NAD+  (cytosol)
   Genes: WP_001295966.1 or A1SI_RS15225

19. cytochrome oxidase bd (menaquinol-8: 2 protons), periplasmatic
   2 H+ [cytosol] + Menaquinol 8 [cytosol] + 0.5 O2 [cytosol] → H2O [cytosol] + 2 H+ [periplasm] + Menaquinone 8 [cytosol]

20. Dimethyl sulfoxide reductase (Menaquinol 8), EC 1.8.5.3
   Dimethyl sulfoxide + Menaquinol 8 → Dimethyl sulfide + H2O + Menaquinone 8  (cytosol)
   Genes: A1SI_RS16425 and A1SI_RS16430 and A1SI_RS16435

21. Dimethyl sulfoxide reductase (Menaquinol), periplasmatic
   Dimethyl sulfoxide [periplasm] + Menaquinol 8 [cytosol] → Dimethyl sulfide [periplasm] + H2O [periplasm] + Menaquinone 8 [cytosol]

22. Ammonia-forming cytochrome c nitrite reductase, periplasmic (Menaquinol), periplasmatic
   2 H+ [periplasm] + 3 Menaquinol 8 [cytosol] + Nitrite [periplasm] → 2 H2O [periplasm] + 3 Menaquinone 8 [cytosol] + Ammonium [periplasm]

23. Nitrate reductase (Menaquinol-8), periplasmatic
   2 H+ [cytosol] + Menaquinol 8 [cytosol] + Nitrate [cytosol] → H2O [cytosol] + 2 H+ [periplasm] + Menaquinone 8 [cytosol] + Nitrite [cytosol]

24. Cytochrome c nitrite reductase, EC 1.7.2.2
   6 Ferricytochrome c + 2 H2O + Ammonium ⇌ 6 Ferrocytochrome C + 8 H+ + Nitrite  (cytosol)
   Genes: A1SI_RS26335 or A1SI_RS23830

25. Respiratory nitrate reductase, periplasmic (Menaquinol), periplasmatic
   Menaquinol 8 [cytosol] + Nitrate [periplasm] → H2O [periplasm] + Menaquinone 8 [cytosol] + Nitrite [periplasm]

26. Ammonia-forming cytochrome c nitrite reductase, periplasmic (Ubiquinol), periplasmatic
   2 H+ [periplasm] + Nitrite [periplasm] + 3 Ubiquinol-8 [cytosol] → 2 H2O [periplasm] + Ammonium [periplasm] + 3 Ubiquinone-8 [cytosol]

27. Trimethylamine N-oxide reductase (menaquinol 8), EC 1.6.6.9
   H+ + Menaquinol 8 + Trimethylamine N-oxide → H2O + Menaquinone 8 + trimethylamine  (cytosol)
   Genes: A1SI_RS16435 and A1SI_RS16425 and A1SI_RS16430

28. Trimethylamine N-oxide reductase menaquinol 8 (extracellular) irreversible, periplasmatic
   H+ [periplasm] + Menaquinol 8 [cytosol] + Trimethylamine N-oxide [periplasm] → H2O [periplasm] + Menaquinone 8 [cytosol] + trimethylamine [periplasm]

29. Trimethylamine N-oxide reductase demethylmenaquinol 8 (extracellular), periplasmatic
   2-Demethylmenaquinol 8 [cytosol] + H+ [periplasm] + Trimethylamine N-oxide [periplasm] ⇌ 2-Demethylmenaquinone 8 [cytosol] + H2O [periplasm] + trimethylamine [periplasm]

30. Hydrogenase (Demethylmenaquinone-8: 2 protons), EC 1.12.99.6
   2-Demethylmenaquinone 8 + Hydrogen → 2-Demethylmenaquinol 8  (cytosol)
   Genes: (A1SI_RS05105 or A1SI_RS16100) and (A1SI_RS16095 or A1SI_RS05120)

31. Dimethyl sulfoxide reductase (Demethylmenaquinol 8), EC 1.8.5.3
   2-Demethylmenaquinol 8 + Dimethyl sulfoxide → 2-Demethylmenaquinone 8 + Dimethyl sulfide + H2O  (cytosol)
   Genes: A1SI_RS16430 and A1SI_RS16425 and A1SI_RS16435

32. NADH dehydrogenase (demethylmenaquinone-8 & 0 protons), EC 1.6.5.3
   2-Demethylmenaquinone 8 + H+ + NADH → 2-Demethylmenaquinol 8 + NAD+  (cytosol)
   Genes: WP_001295966.1 or A1SI_RS15225

33. Dimethyl sulfoxide reductase (2-demethylmenaquinone), periplasmatic
   2-Demethylmenaquinol 8 [cytosol] + Dimethyl sulfoxide [periplasm] → 2-Demethylmenaquinone 8 [cytosol] + Dimethyl sulfide [periplasm] + H2O [periplasm]

34. Trimethylamine N-oxide reductase (demethylmenaquinol 8), EC 1.6.6.9
   2-Demethylmenaquinol 8 + H+ + Trimethylamine N-oxide → 2-Demethylmenaquinone 8 + H2O + trimethylamine  (cytosol)
   Genes: A1SI_RS16435 and A1SI_RS16430 and A1SI_RS16425

35. NADH dehydrogenase (ubiquinone-8 ), EC 1.6.5.3
   H+ + NADH + Ubiquinone-8 → NAD+ + Ubiquinol-8  (cytosol)
   Genes: WP_001295966.1 or A1SI_RS15225

36. NADH dehydrogenase (ubiquinone-8 & 3.5 protons), periplasmatic
   4.5 H+ [cytosol] + NADH [cytosol] + Ubiquinone-8 [cytosol] → 3.5 H+ [periplasm] + NAD+ [cytosol] + Ubiquinol-8 [cytosol]

37. Nitrate reductase (Ubiquinol-8), periplasmatic
   2 H+ [cytosol] + Nitrate [cytosol] + Ubiquinol-8 [cytosol] → H2O [cytosol] + 2 H+ [periplasm] + Nitrite [cytosol] + Ubiquinone-8 [cytosol]

38. Respiratory nitrate reductase, periplasmic (Ubiquinol), periplasmatic
   Nitrate [periplasm] + Ubiquinol-8 [cytosol] → H2O [periplasm] + Nitrite [periplasm] + Ubiquinone-8 [cytosol]

39. sn-glycerol 3-phosphate:quinone oxidoreductase
   Glycerol 3-phosphate + Chinone ⇌ Dihydroxyacetone phosphate + Hydroquinone  (cytosol)
   Genes: WP_000448161.1

Genes: A1SI_RS16425, A1SI_RS16430, A1SI_RS16435, WP_000055976.1, A1SI_RS16250, A1SI_RS17085, A1SI_RS18215, A1SI_RS00275, WP_000796344.1, A1SI_RS05105, A1SI_RS16100, A1SI_RS16095, A1SI_RS05120, WP_001295966.1, A1SI_RS15225, A1SI_RS26335, A1SI_RS23830, WP_000448161.1